One subsystem of AGORA2 Escherichia coli p0305293 9, a genome-scale metabolic model of Escherichia coli p0305293 9, version 2.01: 16 reactions and 16 genes.

1. 3-Hydroxyphenylacetate,NADH:oxygen oxidoreductase (3-hydroxylating), EC 1.14.13.3
   3-Hydroxyphenylacetate + H+ + NADH + O2 => (3,4-dihydroxyphenyl)acetate + H2O + NAD+  (cytosol)
   Genes: ECP03052939_RS23050
   MetaNetX MNXR15304

2. 3,4-dihydroxyphenylacetate 2,3-dioxygenase, EC 1.13.11.15
   (3,4-dihydroxyphenyl)acetate + O2 => 5-Carboxymethyl-2-hydroxymuconate semialdehyde + H+  (cytosol)
   Genes: ECP03052939_RS23080
   MetaNetX MNXR56777

3. 4 carboxy 2 hydroxymuconate 6 semialdehyde dehydrogenase, EC 1.1.1.312
   5-Carboxymethyl-2-hydroxymuconate semialdehyde + H2O + NAD+ => 5-Carboxymethyl-2-hydroxymuconate + 2 H+ + NADH  (cytosol)
   Genes: ECP03052939_RS23085
   MetaNetX MNXR56603

4. 5 carboxymethyl 2 hydroxymuconate delta isomerase, EC 5.3.3.10
   5-Carboxymethyl-2-hydroxymuconate <=> 5-Carboxy-2-oxohept-3-enedioate  (cytosol)
   Genes: ECP03052939_RS23075
   MetaNetX MNXR81415

5. 5 carboxy 2 oxohept 3 enedioate decarboxylation, EC 4.1.1.68
   5-Carboxy-2-oxohept-3-enedioate + H+ => 2-Hydroxyhepta-2-4-dienedioate + CO2  (cytosol)
   Genes: ECP03052939_RS23090
   MetaNetX MNXR85217

6. 2-hydroxyhepta-2,4-diene-1,7-dioate isomerase, EC 4.1.1.68
   2-Hydroxyhepta-2-4-dienedioate <=> 2-Oxohept-3-ene-1,7-dioate  (cytosol)
   Genes: ECP03052939_RS23090
   MetaNetX MNXR85184

7. 2-oxo-hept-3-ene-1,7-dioate hydratase, EC 4.2.1.-
   2-Oxohept-3-ene-1,7-dioate + H2O => 2,4-Dihydroxyhept-2-enedioate  (cytosol)
   Genes: ECP03052939_RS23070
   MetaNetX MNXR83522

8. 2,4-dihydroxyhept-2-ene-1,7-dioic acid aldolase, EC 4.1.2.52
   2,4-Dihydroxyhept-2-enedioate => Pyruvate + Succinic semialdehyde  (cytosol)
   Genes: ECP03052939_RS23065
   MetaNetX MNXR59271

9. 4-hydroxyphenylacetate,nadh[c]:oxygen oxidoreductase (3-hydroxylating), EC 1.14.13.3
   4-hydroxyphenylacetate + H+ + NADH + O2 => (3,4-dihydroxyphenyl)acetate + H2O + NAD+  (cytosol)
   Genes: ECP03052939_RS23050
   MetaNetX MNXR72011

10. Arogenate dehydrogenase (NAD+), EC 1.3.1.43
   L-Arogenate + NAD+ <=> CO2 + NADH + L-tyrosine  (cytosol)
   Genes: 1116097.3.2656_10_23.peg
   MetaNetX MNXR7251

11. 2-iminoacetate synthase
   S-Adenosyl-L-methionine + NADPH + L-tyrosine <=> 5-Deoxyadenosine + H+ + Iminoglycine + L-methionine + NADP+ + p-Cresol  (cytosol)
   Genes: 1116097.3.4094.peg

12. Tyrosine Transaminase, EC 2.6.1.1, 2.6.1.5, 2.6.1.57, 2.6.1.9
   2-Oxoglutarate + L-tyrosine <=> 3-(4-hydroxyphenyl)pyruvate + L-glutamate  (cytosol)
   Genes: 1116097.3.2113_20.peg or 1116097.3.4165_16.peg or 1116097.3.4337_21.peg or 1116097.3.918_21.peg
   KEGG R00734; MetaNetX MNXR105000

13. 4-Hydroxyphenylpyruvate:Oxygen Oxidoreductase, EC 1.13.11.27
   3-(4-hydroxyphenyl)pyruvate + O2 => CO2 + homogentisate  (cytosol)
   Genes: ECP03052939_RS22250
   Rhea 16192; KEGG R02521; MetaNetX MNXR94843

14. prephenate dehydrogenase, EC 1.3.1.12
   NAD+ + Prephenate => 3-(4-hydroxyphenyl)pyruvate + CO2 + NADH  (cytosol)
   Genes: 1116097.3.2656_10_23.peg
   MetaNetX MNXR4402

15. PrephenateNADP+ oxidoreductase(decarboxylating), EC 1.3.1.13
   NADP+ + Prephenate => 3-(4-hydroxyphenyl)pyruvate + CO2 + NADPH  (cytosol)
   Genes: ECP03052939_RS13775
   MetaNetX MNXR4403

16. Tyramine:Oxygen Oxidoreductase (Deaminating) (Flavin-Containing) (Cytosol), EC 1.4.3.21, 1.4.3.4, 1.4.9.2, 1.4.99.4
   H2O + O2 + Tyramine => (4-hydroxyphenyl)acetaldehyde + Hydrogen peroxide + Ammonium  (cytosol)
   Genes: ECP03052939_RS07505
   KEGG R02382; MetaNetX MNXR104996

Subsystem: Tyrosine metabolism